One subsystem of bin_133 (David-Lee86/min-com-choc), a genome-scale metabolic model of an organism or community that the file does not name: 5 reactions and 6 genes.

reaction | equation | compartment | EC | gene rule | PMID
beta-D-Glucose 6-phosphate ketol-isomerase | α-D-glucose 6-phosphate <-> β-D-fructofuranose 6-phosphate | cytosol | - | (bin_133_contig2_37447_38793_+) or (bin_133_contig13_269472_269993_-) or (bin_133_contig13_268648_269349_-) | -
D-fructose-6-phosphate amidotransferase | β-D-fructofuranose 6-phosphate + L-glutamine <-> D-glucosamine 6-phosphate + L-glutamate | cytosol | - | bin_133_contig15_33347_35176_- | -
D-Glucosamine 1-phosphate 1,6-phosphomutase | D-glucosamine 6-phosphate <-> α-D-glucosamine 1-phosphate | cytosol | - | bin_133_contig15_35524_36894_- | -
Acetyl-CoA:D-glucosamine-1-phosphate N-acetyltransferase | acetyl-CoA + α-D-glucosamine 1-phosphate -> N-acetyl-α-D-glucosamine 1-phosphate + CoA + H+ | cytosol | - | bin_133_contig13_142728_144116_- | -
UTP:N-acetyl-alpha-D-glucosamine-1-phosphate uridylyltransferase | UTP + N-acetyl-α-D-glucosamine 1-phosphate + H+ -> UDP-N-acetyl-α-D-glucosamine + diphosphate | cytosol | - | bin_133_contig13_142728_144116_- | -

Genes: bin_133_contig13_142728_144116_-, bin_133_contig2_37447_38793_+, bin_133_contig13_269472_269993_-, bin_133_contig13_268648_269349_-, bin_133_contig15_33347_35176_-, bin_133_contig15_35524_36894_-

Subsystem: UDP-N-acetyl-D-glucosamine biosynthesis I